One subsystem of Naive_SpecificModel_matlab (HelikarLab/COMO), a genome-scale metabolic model of Homo sapiens: 10 reactions and 19 genes.

1. Core 2 acetylglucosaminyltransferase, Golgi apparatus, EC 2.4.1.102
   T-Antigen (Core 1) + Uridine-5'-Diphosphate-N-Acetyl-Alpha-D-Glucosamine -> Core 2 + H+ + Uridine Diphosphate  (Golgi)
   Genes: GCNT3 or GCNT1 or GCNT4

2. Core 4 beta6-GalNAc-transferase, Golgi apparatus, EC 2.4.1.148
   Core 3 + Uridine-5'-Diphosphate-N-Acetyl-Alpha-D-Glucosamine -> Core 4 + H+ + Uridine Diphosphate  (Golgi)
   Genes: GCNT3

3. GalNAc transferase, Golgi apparatus, EC 2.4.1.41
   Protein-Linked Serine Or Threonine Residue (O-Glycosylation Site) + Uridine-5'-Diphosphate-N-Acetyl-D-Galactosamine -> Tn Antigen + H+ + Uridine Diphosphate  (Golgi)
   Genes: GALNT8 or GALNT12 or GALNT1 or GALNT9 or GALNT4 or GALNT10 or GALNT13 or GALNT6 or GALNT15 or GALNT5 or GALNT2 or GALNT7 or GALNT14 or GALNT11 or GALNT3

4. Core 5 alpha-GalNAc-transferase, Golgi apparatus
   Tn Antigen + Uridine-5'-Diphosphate-N-Acetyl-D-Galactosamine -> Core 5 + H+ + Uridine Diphosphate  (Golgi)
   Note: EC 2.4.1.- NCD

5. Core 7 alpha-GalNAc-transferase, Golgi apparatus, EC 2.4.1.147
   Tn Antigen + Uridine-5'-Diphosphate-N-Acetyl-D-Galactosamine -> Core 7 + H+ + Uridine Diphosphate  (Golgi)
   Note: EC 2.4.1.- NCD

6. N-acetylgalactosamine 3-alpha-galactosyltransferase, Golgi apparatus, EC 2.4.1.148
   Tn Antigen + Uridine-5'-Diphosphate-D-Galactose -> Core 8 + H+ + Uridine Diphosphate  (Golgi)
   Note: EC 2.4.1.- NCD

7. Beta-1, 3-Galactosyl-O-Glycosyl-Glycoprotein Beta-1, 6-N-Acetylglucosaminyltransferase, EC 2.4.1.102
   Tn Antigen + Uridine-5'-Diphosphate-N-Acetyl-Alpha-D-Glucosamine -> (GalNAc)1 (GlcNAc)1 (Ser/Thr)1 + Uridine Diphosphate  (Golgi)
   Genes: GCNT3 or GCNT4 or GCNT1

8. HMR 7181, EC 2.4.1.-
   (GalNAc)1 (GlcNAc)1 (Ser/Thr)1 + Uridine-5'-Diphosphate-D-Galactose -> (Gal)1 (GalNAc)1 (GlcNAc)1 (Ser/Thr)1 + Uridine Diphosphate  (Golgi)
   Genes: B4GALT5

9. HMR 7197, EC 2.6.1.5
   L-Serine -> Protein-Linked Serine Residue (Glycosaminoglycan Attachment Site) + H2O  (cytoplasm)

10. N-acetylgalactosamine 4-beta-galactosyltransferase, Golgi apparatus
   Core 6 + Uridine-5'-Diphosphate-D-Galactose -> F1Alpha + H+ + Uridine Diphosphate  (Golgi)
   Note: EC 2.4.1.- NCD

Genes: GCNT3, GCNT1, GCNT4, GALNT8, GALNT12, GALNT1, GALNT9, GALNT4, GALNT10, GALNT13, GALNT6, GALNT15, GALNT5, GALNT2, GALNT7, GALNT14, GALNT11, GALNT3, B4GALT5

Subsystem: O-glycan metabolism